A KEGG organism pathway
Organism: Psychrosphaera ytuae (Prokaryotes > Bacteria > other Gammaproteobacteria > Psychrosphaera)
The steps and any description are KEGG's general ones. This genome's genes are matched to them by orthology.

Reaction sequence 1:
(1) beta-D-Glucose 6-phosphate => D-Glucono-1,5-lactone 6-phosphate. beta-D-Glucose 6-phosphate + NADP+ <=> D-Glucono-1,5-lactone 6-phosphate + NADPH + H+ (R02736, EC 1.1.1.363, 1.1.1.49). Catalysed by glucose-6-phosphate 1-dehydrogenase: zwf (J1N51_02555). Alternatively: beta-D-Glucose 6-phosphate + NAD+ <=> D-Glucono-1,5-lactone 6-phosphate + NADH + H+ (R10907, EC 1.1.1.363). Catalysed by glucose-6-phosphate 1-dehydrogenase: zwf.
(2) D-Glucono-1,5-lactone 6-phosphate => 6-Phospho-D-gluconate. D-Glucono-1,5-lactone 6-phosphate + H2O <=> 6-Phospho-D-gluconate (R02035, EC 3.1.1.31). Catalysed by 6-phosphogluconolactonase: pgl (J1N51_02550).
(3) 6-Phospho-D-gluconate => D-Ribulose 5-phosphate. 6-Phospho-D-gluconate + NADP+ <=> D-Ribulose 5-phosphate + CO2 + NADPH + H+ (R01528, EC 1.1.1.44). Catalysed by 6-phosphogluconate dehydrogenase: gndA (J1N51_02505). Alternatively: 6-Phospho-D-gluconate + NAD+ <=> D-Ribulose 5-phosphate + CO2 + NADH + H+ (R10221, EC 1.1.1.343). Catalysed by 6-phosphogluconate dehydrogenase: gndA.
(4) D-Ribulose 5-phosphate <=> D-Xylulose 5-phosphate (R01529, EC 5.1.3.1). Catalysed by ribulose-phosphate 3-epimerase: rpe (J1N51_06910).
(5) From the product of step 3: D-Ribulose 5-phosphate <=> D-Ribose 5-phosphate. D-Ribose 5-phosphate <=> D-Ribulose 5-phosphate (R01056, EC 5.3.1.6). Catalysed by ribose 5-phosphate isomerase A: rpiA (J1N51_04410).
(6) D-Ribose 5-phosphate + D-Xylulose 5-phosphate <=> Sedoheptulose 7-phosphate + D-Glyceraldehyde 3-phosphate. Sedoheptulose 7-phosphate + D-Glyceraldehyde 3-phosphate <=> D-Ribose 5-phosphate + D-Xylulose 5-phosphate (R01641, EC 2.2.1.1). Catalysed by transketolase: tkt (J1N51_14080).
(7) Sedoheptulose 7-phosphate + D-Glyceraldehyde 3-phosphate <=> D-Erythrose 4-phosphate + D-Fructose 6-phosphate (R08575, EC 2.2.1.2). Catalysed by transaldolase: tal (J1N51_06315).
(8) D-Erythrose 4-phosphate + D-Xylulose 5-phosphate <=> D-Fructose 6-phosphate + D-Glyceraldehyde 3-phosphate. D-Fructose 6-phosphate + D-Glyceraldehyde 3-phosphate <=> D-Erythrose 4-phosphate + D-Xylulose 5-phosphate (R01067, EC 2.2.1.1). Catalysed by transketolase: tkt.
(9) D-Fructose 6-phosphate <=> alpha-D-Glucose 6-phosphate. alpha-D-Glucose 6-phosphate <=> D-Fructose 6-phosphate (R13199, EC 5.3.1.9). Catalysed by glucose-6-phosphate isomerase: pgi (J1N51_06320).
(10) alpha-D-Glucose 6-phosphate <=> beta-D-Glucose 6-phosphate (R02739, EC 5.3.1.9). Catalysed by glucose-6-phosphate isomerase: pgi.

Reaction sequence 2:
(1) Acetyl-CoA + Oxaloacetate <=> Citrate. Citrate + CoA <=> Acetyl-CoA + H2O + Oxaloacetate (R00351, EC 2.3.3.1, 2.3.3.5). Catalysed by citrate synthase: J1N51_00885; 2-methylcitrate synthase: prpC (J1N51_08115).
(2) Citrate => Isocitrate. Citrate <=> cis-Aconitate + H2O (R01325, EC 4.2.1.3). Catalysed by aconitate hydratase 2 / 2-methylisocitrate dehydratase: acnB (J1N51_06010); aconitate hydratase A / 2-methylisocitrate dehydratase: acnA (J1N51_00290). Then: Isocitrate <=> cis-Aconitate + H2O (R01900, EC 4.2.1.3). Catalysed by aconitate hydratase 2 / 2-methylisocitrate dehydratase: acnB; aconitate hydratase A / 2-methylisocitrate dehydratase: acnA. Alternatively: Citrate <=> Isocitrate (R01324, EC 4.2.1.3). Catalysed by aconitate hydratase 2 / 2-methylisocitrate dehydratase: acnB; aconitate hydratase A / 2-methylisocitrate dehydratase: acnA.
(3) Isocitrate => 2-Oxoglutarate. Isocitrate + NADP+ <=> Oxalosuccinate + NADPH + H+ (R01899, EC 1.1.1.42). Catalysed by isocitrate dehydrogenase: J1N51_00970. Then: Oxalosuccinate <=> 2-Oxoglutarate + CO2 (R00268, EC 1.1.1.42). Catalysed by isocitrate dehydrogenase: J1N51_00970. Alternatively: Isocitrate + NADP+ <=> 2-Oxoglutarate + CO2 + NADPH + H+ (R00267, EC 1.1.1.42). Catalysed by isocitrate dehydrogenase: J1N51_00970.
(4) 2-Oxoglutarate + Enzyme N6-(lipoyl)lysine => [Dihydrolipoyllysine-residue succinyltransferase] S-succinyldihydrolipoyllysine. 2-Oxoglutarate + Thiamin diphosphate <=> 3-Carboxy-1-hydroxypropyl-ThPP + CO2 (R00621, EC 1.2.4.2). Catalysed by 2-oxoglutarate dehydrogenase E1 component: sucA (J1N51_00910). Then: 3-Carboxy-1-hydroxypropyl-ThPP + Enzyme N6-(lipoyl)lysine <=> [Dihydrolipoyllysine-residue succinyltransferase] S-succinyldihydrolipoyllysine + Thiamin diphosphate (R03316, EC 1.2.4.2). Catalysed by 2-oxoglutarate dehydrogenase E1 component: sucA. Alternatively: 2-Oxoglutarate + Enzyme N6-(lipoyl)lysine <=> [Dihydrolipoyllysine-residue succinyltransferase] S-succinyldihydrolipoyllysine + CO2 (R01700, EC 1.2.4.2). Catalysed by 2-oxoglutarate dehydrogenase E1 component: sucA.
(5) [Dihydrolipoyllysine-residue succinyltransferase] S-succinyldihydrolipoyllysine => Succinyl-CoA + Enzyme N6-(dihydrolipoyl)lysine. Succinyl-CoA + Enzyme N6-(dihydrolipoyl)lysine <=> CoA + [Dihydrolipoyllysine-residue succinyltransferase] S-succinyldihydrolipoyllysine (R02570, EC 2.3.1.61). Catalysed by 2-oxoglutarate dehydrogenase E2 component (dihydrolipoamide succinyltransferase): odhB (J1N51_00915).
(6) Enzyme N6-(dihydrolipoyl)lysine => Enzyme N6-(lipoyl)lysine. Enzyme N6-(dihydrolipoyl)lysine + NAD+ <=> Enzyme N6-(lipoyl)lysine + NADH + H+ (R07618, EC 1.8.1.4). Catalysed by dihydrolipoyl dehydrogenase: lpdA (J1N51_12300).
(7) Succinyl-CoA <=> Succinate. ATP + Succinate + CoA <=> ADP + Orthophosphate + Succinyl-CoA (R00405, EC 6.2.1.5). Catalysed by succinyl-CoA synthetase alpha subunit: sucD (J1N51_00925); succinyl-CoA synthetase beta subunit: sucC (J1N51_00920).
(8) Succinate <=> Fumarate. Quinone + Succinate <=> Hydroquinone + Fumarate (R02164, EC 1.3.5.1). Catalysed by succinate dehydrogenase flavoprotein subunit: sdhA (J1N51_00900); succinate dehydrogenase iron-sulfur subunit: J1N51_00905; succinate dehydrogenase cytochrome b subunit: sdhC (J1N51_00890); succinate dehydrogenase membrane anchor subunit: sdhD (J1N51_00895).
(9) Fumarate <=> (S)-Malate. (S)-Malate <=> Fumarate + H2O (R01082, EC 4.2.1.2). Catalysed by fumarate hydratase, class I: J1N51_00430.
(10) (S)-Malate <=> Oxaloacetate. (S)-Malate + NAD+ <=> Oxaloacetate + NADH + H+ (R00342, EC 1.1.1.37). Catalysed by malate dehydrogenase: mdh (J1N51_06820).

Reaction sequence 3:
(1) Glycerone phosphate <=> D-Glyceraldehyde 3-phosphate. D-Glyceraldehyde 3-phosphate <=> Glycerone phosphate (R01015, EC 5.3.1.1). Catalysed by triosephosphate isomerase (TIM): J1N51_05335.
(2) D-Glyceraldehyde 3-phosphate <=> 3-Phospho-D-glyceroyl phosphate. D-Glyceraldehyde 3-phosphate + Orthophosphate + NAD+ <=> 3-Phospho-D-glyceroyl phosphate + NADH + H+ (R01061, EC 1.2.1.12). Catalysed by glyceraldehyde 3-phosphate dehydrogenase (phosphorylating): J1N51_02475, gap (J1N51_02525).
(3) 3-Phospho-D-glyceroyl phosphate <=> 3-Phospho-D-glycerate. ATP + 3-Phospho-D-glycerate <=> ADP + 3-Phospho-D-glyceroyl phosphate (R01512, EC 2.7.2.3). Catalysed by phosphoglycerate kinase: J1N51_14090.
(4) 3-Phospho-D-glycerate <=> 2-Phospho-D-glycerate. 2-Phospho-D-glycerate <=> 3-Phospho-D-glycerate (R01518, EC 5.4.2.12). Catalysed by 2,3-bisphosphoglycerate-independent phosphoglycerate mutase: J1N51_07525.
(5) 2-Phospho-D-glycerate <=> Phosphoenolpyruvate. 2-Phospho-D-glycerate <=> Phosphoenolpyruvate + H2O (R00658, EC 4.2.1.11). Catalysed by enolase 1/2/3: eno (J1N51_07115).
(6) Phosphoenolpyruvate => Pyruvate. ATP + Pyruvate <=> ADP + Phosphoenolpyruvate (R00200, EC 2.7.1.40). Catalysed by pyruvate kinase: pyk (J1N51_02565).

Reaction sequence 4:
(1) Oxaloacetate + Propanoyl-CoA <=> 2-Methylcitrate. 2-Methylcitrate + CoA <=> Propanoyl-CoA + Oxaloacetate + H2O (R00931, EC 2.3.3.5). Catalysed by 2-methylcitrate synthase: prpC.
(2) 2-Methylcitrate => 2-Methyl-trans-aconitate. 2-Methylcitrate <=> 2-Methyl-trans-aconitate + H2O (R11263, EC 4.2.1.117). Catalysed by 2-methylcitrate dehydratase (2-methyl-trans-aconitate forming): acnD (J1N51_08120).
(3) 2-Methyl-trans-aconitate <=> (Z)-But-2-ene-1,2,3-tricarboxylate (R11264, EC 5.3.3.-). Catalysed by 2-methylaconitate isomerase: prpF (J1N51_08125).
(4) (Z)-But-2-ene-1,2,3-tricarboxylate <=> (2S,3R)-3-Hydroxybutane-1,2,3-tricarboxylate. (2S,3R)-3-Hydroxybutane-1,2,3-tricarboxylate <=> (Z)-But-2-ene-1,2,3-tricarboxylate + H2O (R04425, EC 4.2.1.99). Catalysed by aconitate hydratase 2 / 2-methylisocitrate dehydratase: acnB; aconitate hydratase A / 2-methylisocitrate dehydratase: acnA.
(5) (2S,3R)-3-Hydroxybutane-1,2,3-tricarboxylate <=> Succinate. (2S,3R)-3-Hydroxybutane-1,2,3-tricarboxylate <=> Pyruvate + Succinate (R00409, EC 4.1.3.30). Catalysed by isocitrate/methylisocitrate lyase: J1N51_07380; methylisocitrate lyase: prpB (J1N51_08110).
(6) Succinate <=> Fumarate. Reaction R02164 (sdhA, J1N51_00905, sdhC, sdhD), as in step 8 of reaction sequence 2.
(7) Fumarate <=> (S)-Malate. Reaction R01082 (J1N51_00430), as in step 9 of reaction sequence 2.
(8) (S)-Malate <=> Oxaloacetate. Reaction R00342 (mdh), as in step 10 of reaction sequence 2.

Reaction sequence 5:
(1) Acetyl-CoA + Oxaloacetate <=> Citrate. Reaction R00351 (J1N51_00885, prpC), as in step 1 of reaction sequence 2.
(2) Citrate => cis-Aconitate. Reaction R01325 (acnB, acnA), as in step 2 of reaction sequence 2.
(3) cis-Aconitate => Isocitrate. Reaction R01900 (acnB, acnA), as in step 2 of reaction sequence 2.
(4) Isocitrate => Glyoxylate. Isocitrate <=> Succinate + Glyoxylate (R00479, EC 4.1.3.1). Catalysed by isocitrate/methylisocitrate lyase: J1N51_07380.
(5) Acetyl-CoA + Glyoxylate <=> (S)-Malate. (S)-Malate + CoA <=> Acetyl-CoA + H2O + Glyoxylate (R00472, EC 2.3.3.9). Catalysed by malate synthase: J1N51_07390.
(6) (S)-Malate <=> Oxaloacetate. Reaction R00342 (mdh), as in step 10 of reaction sequence 2.

Reaction sequence 6:
(1) beta-D-Glucose 6-phosphate => D-Glucono-1,5-lactone 6-phosphate. Reaction R02736 (zwf), as in step 1 of reaction sequence 1.
(2) D-Glucono-1,5-lactone 6-phosphate => 6-Phospho-D-gluconate. Reaction R02035 (pgl), as in step 2 of reaction sequence 1.
(3) 6-Phospho-D-gluconate => 2-Dehydro-3-deoxy-6-phospho-D-gluconate. 6-Phospho-D-gluconate <=> 2-Dehydro-3-deoxy-6-phospho-D-gluconate + H2O (R02036, EC 4.2.1.12). Catalysed by phosphogluconate dehydratase: J1N51_02545.
(4) 2-Dehydro-3-deoxy-6-phospho-D-gluconate <=> D-Glyceraldehyde 3-phosphate + Pyruvate (R05605, EC 4.1.2.14). Catalysed by 2-dehydro-3-deoxyphosphogluconate aldolase / (4S)-4-hydroxy-2-oxoglutarate aldolase: J1N51_02535.

Reaction sequence 7:
(1) Glycine + Lipoylprotein <=> [Protein]-S8-aminomethyldihydrolipoyllysine + CO2 (R03425, EC 1.4.4.2). Catalysed by glycine cleavage system P protein (glycine dehydrogenase): gcvP (J1N51_03490).
(2) [Protein]-S8-aminomethyldihydrolipoyllysine + Tetrahydrofolate <=> Dihydrolipoylprotein + 5,10-Methylenetetrahydrofolate + Ammonia (R04125, EC 2.1.2.10). Catalysed by glycine cleavage system T protein (aminomethyltransferase): gcvT (J1N51_03500).
(3) Dihydrolipoylprotein => Lipoylprotein. Dihydrolipoylprotein + NAD+ <=> Lipoylprotein + NADH + H+ (R03815, EC 1.8.1.4). Catalysed by dihydrolipoyl dehydrogenase: lpdA.
(4) From the substrate of step 2: Glycine + Tetrahydrofolate => Ammonia + 5,10-Methylenetetrahydrofolate. Glycine + Tetrahydrofolate + NAD+ <=> 5,10-Methylenetetrahydrofolate + Ammonia + CO2 + NADH + H+ (R01221, EC 1.4.1.27). Catalysed by glycine cleavage system P protein (glycine dehydrogenase): gcvP; dihydrolipoyl dehydrogenase: lpdA; glycine cleavage system T protein (aminomethyltransferase): gcvT; glycine cleavage system H protein: gcvH (J1N51_03495).

Reaction sequence 8:
(1) 3-Phospho-D-glycerate => 3-Phosphonooxypyruvate. 3-Phospho-D-glycerate + NAD+ <=> 3-Phosphonooxypyruvate + NADH + H+ (R01513, EC 1.1.1.95). Catalysed by D-3-phosphoglycerate dehydrogenase / 2-oxoglutarate reductase: serA (J1N51_04415).
(2) 3-Phosphonooxypyruvate => O-Phospho-L-serine. O-Phospho-L-serine + 2-Oxoglutarate <=> 3-Phosphonooxypyruvate + L-Glutamate (R04173, EC 2.6.1.52). Catalysed by phosphoserine aminotransferase: serC (J1N51_01750).
(3) O-Phospho-L-serine => L-Serine. O-Phospho-L-serine + H2O <=> L-Serine + Orthophosphate (R00582, EC 3.1.3.3). Catalysed by phosphoserine phosphatase: serB (J1N51_03600).

Reaction sequence 9:
(1) L-Serine => O-Acetyl-L-serine. L-Serine + Acetyl-CoA <=> O-Acetyl-L-serine + CoA (R00586, EC 2.3.1.30). Catalysed by serine O-acetyltransferase: cysE (J1N51_05995).
(2) O-Acetyl-L-serine + Hydrogen sulfide => L-Cysteine. O-Acetyl-L-serine + Hydrogen sulfide <=> L-Cysteine + Acetate (R00897, EC 2.5.1.47). Catalysed by cysteine synthase: cysK (J1N51_01650), J1N51_04980.

Reaction sequence 10:
(1) Acetyl-CoA <=> Acetyl phosphate. Acetyl-CoA + Orthophosphate <=> CoA + Acetyl phosphate (R00230, EC 2.3.1.8). Catalysed by phosphate acetyltransferase: pta (J1N51_02280).
(2) Acetyl phosphate <=> Acetate. ATP + Acetate <=> ADP + Acetyl phosphate (R00315, EC 2.7.2.1). Catalysed by acetate kinase: J1N51_02275.

Reaction sequence 11 (genes listed for only part of it):
(1) CO2 + D-Ribulose 1,5-bisphosphate => 3-Phospho-D-glycerate. Reaction R00024. No gene is listed for this step.
(2) 3-Phospho-D-glycerate <=> 3-Phospho-D-glyceroyl phosphate. Reaction R01512 (J1N51_14090), as in step 3 of reaction sequence 3.
(3) 3-Phospho-D-glyceroyl phosphate <=> D-Glyceraldehyde 3-phosphate. Reaction R01061 (J1N51_02475, gap), as in step 2 of reaction sequence 3.
(4) D-Glyceraldehyde 3-phosphate <=> Glycerone phosphate. Reaction R01015 (J1N51_05335), as in step 1 of reaction sequence 3.
(5) D-Glyceraldehyde 3-phosphate + Glycerone phosphate <=> D-Fructose 1,6-bisphosphate. D-Fructose 1,6-bisphosphate <=> Glycerone phosphate + D-Glyceraldehyde 3-phosphate (R01068, EC 4.1.2.13). Catalysed by fructose-bisphosphate aldolase, class II: J1N51_14110.
(6) D-Fructose 1,6-bisphosphate => D-Fructose 6-phosphate. D-Fructose 1,6-bisphosphate + H2O <=> D-Fructose 6-phosphate + Orthophosphate (R00762, EC 3.1.3.11). Catalysed by fructose-1,6-bisphosphatase I: J1N51_06985.
(7) D-Fructose 6-phosphate + D-Glyceraldehyde 3-phosphate <=> D-Erythrose 4-phosphate + D-Xylulose 5-phosphate. Reaction R01067 (tkt), as in step 8 of reaction sequence 1.
(8) D-Erythrose 4-phosphate + Glycerone phosphate => Sedoheptulose 1,7-bisphosphate. Sedoheptulose 1,7-bisphosphate <=> Glycerone phosphate + D-Erythrose 4-phosphate (R01829, EC 4.1.2.13). Catalysed by fructose-bisphosphate aldolase, class II: J1N51_14110.
(9) From the product of step 7: D-Erythrose 4-phosphate + D-Fructose 6-phosphate <=> Sedoheptulose 7-phosphate + D-Glyceraldehyde 3-phosphate. Reaction R08575 (tal), as in step 7 of reaction sequence 1.
(10) From the product of step 8: Sedoheptulose 1,7-bisphosphate => Sedoheptulose 7-phosphate. Reaction R01845. No gene is listed for this step.
(11) Sedoheptulose 7-phosphate + D-Glyceraldehyde 3-phosphate <=> D-Ribose 5-phosphate + D-Xylulose 5-phosphate. Reaction R01641 (tkt), as in step 6 of reaction sequence 1.
(12) D-Ribose 5-phosphate <=> D-Ribulose 5-phosphate. Reaction R01056 (rpiA), as in step 5 of reaction sequence 1.
(13) From the product of step 11: D-Xylulose 5-phosphate <=> D-Ribulose 5-phosphate. Reaction R01529 (rpe), as in step 4 of reaction sequence 1.
(14) D-Ribulose 5-phosphate => D-Ribulose 1,5-bisphosphate. ATP + D-Ribulose 5-phosphate <=> ADP + D-Ribulose 1,5-bisphosphate (R01523, EC 2.7.1.19). Catalysed by phosphoribulokinase: J1N51_11720.

Reaction sequence 12 (genes listed for only part of it):
(1) Phosphoenolpyruvate => Oxaloacetate. Orthophosphate + Oxaloacetate <=> H2O + Phosphoenolpyruvate + CO2 (R00345, EC 4.1.1.31). Catalysed by phosphoenolpyruvate carboxylase: ppc (J1N51_03540).
(2) Oxaloacetate <=> L-Aspartate. Reaction R00355. No gene is listed for this step.
(3) L-Aspartate <=> Oxaloacetate. Reaction R00355. No gene is listed for this step.
(4) Oxaloacetate => Phosphoenolpyruvate. ATP + Oxaloacetate <=> ADP + Phosphoenolpyruvate + CO2 (R00341, EC 4.1.1.49). Catalysed by phosphoenolpyruvate carboxykinase (ATP): pckA (J1N51_11790).

Further reactions:
  Acetyl-CoA => Malonyl-CoA. ATP + Acetyl-CoA + HCO3- <=> ADP + Orthophosphate + Malonyl-CoA (R00742, EC 6.4.1.2). Catalysed by acetyl-CoA carboxylase, biotin carboxylase subunit: accC (J1N51_10925); acetyl-CoA carboxylase carboxyl transferase subunit alpha: accA (J1N51_04815); acetyl-CoA carboxylase carboxyl transferase subunit beta: J1N51_14335; acetyl-CoA carboxylase biotin carboxyl carrier protein: J1N51_10920.
  3-Hydroxypropionyl-CoA => Propenoyl-CoA. 3-Hydroxypropionyl-CoA <=> Propenoyl-CoA + H2O (R03045, EC 4.2.1.17). Catalysed by 3-hydroxyacyl-CoA dehydrogenase / enoyl-CoA hydratase / 3-hydroxybutyryl-CoA epimerase: fadJ (J1N51_13425); 3-hydroxyacyl-CoA dehydrogenase / enoyl-CoA hydratase / 3-hydroxybutyryl-CoA epimerase / enoyl-CoA isomerase: fadB (J1N51_09310).
  Crotonoyl-CoA <=> (S)-3-Hydroxybutanoyl-CoA. (S)-3-Hydroxybutanoyl-CoA <=> Crotonoyl-CoA + H2O (R03026, EC 4.2.1.17). Catalysed by 3-hydroxyacyl-CoA dehydrogenase / enoyl-CoA hydratase / 3-hydroxybutyryl-CoA epimerase: fadJ; 3-hydroxyacyl-CoA dehydrogenase / enoyl-CoA hydratase / 3-hydroxybutyryl-CoA epimerase / enoyl-CoA isomerase: fadB.
  (S)-3-Hydroxybutanoyl-CoA <=> Acetoacetyl-CoA. (S)-3-Hydroxybutanoyl-CoA + NAD+ <=> Acetoacetyl-CoA + NADH + H+ (R01975, EC 1.1.1.35). Catalysed by 3-hydroxyacyl-CoA dehydrogenase / enoyl-CoA hydratase / 3-hydroxybutyryl-CoA epimerase: fadJ; 3-hydroxyacyl-CoA dehydrogenase / enoyl-CoA hydratase / 3-hydroxybutyryl-CoA epimerase / enoyl-CoA isomerase: fadB.
  Acetoacetyl-CoA <=> Acetyl-CoA. 2 Acetyl-CoA <=> CoA + Acetoacetyl-CoA (R00238, EC 2.3.1.9). Catalysed by acetyl-CoA C-acetyltransferase: J1N51_14705.
  Pyruvate => Phosphoenolpyruvate. ATP + Pyruvate + H2O <=> AMP + Phosphoenolpyruvate + Orthophosphate (R00199, EC 2.7.9.2). Catalysed by pyruvate, water dikinase: ppsA (J1N51_02175).
  alpha-D-Glucose => alpha-D-Glucose 6-phosphate. ATP + alpha-D-Glucose <=> ADP + alpha-D-Glucose 6-phosphate (R01786, EC 2.7.1.2). Catalysed by glucokinase: J1N51_02540.
  Glycine => L-Serine. 5,10-Methylenetetrahydrofolate + Glycine + H2O <=> Tetrahydrofolate + L-Serine (R00945, EC 2.1.2.1). Catalysed by glycine hydroxymethyltransferase: J1N51_14220.
  D-Glycerate => 3-Phospho-D-glycerate. ATP + D-Glycerate <=> ADP + 3-Phospho-D-glycerate (R01514, EC 2.7.1.31). Catalysed by D-glycerate 3-kinase: J1N51_10815.
  (S)-Malate <=> Pyruvate. (S)-Malate + NAD+ <=> Pyruvate + CO2 + NADH + H+ (R00214, EC 1.1.1.38). Catalysed by malate dehydrogenase (oxaloacetate-decarboxylating): J1N51_00095.
  Acetate => Acetyl-CoA. ATP + Acetate + CoA <=> AMP + Diphosphate + Acetyl-CoA (R00235, EC 6.2.1.1). Catalysed by acetyl-CoA synthetase: acs (J1N51_11220).
  10-Formyltetrahydrofolate => 5,10-Methenyltetrahydrofolate. 5,10-Methenyltetrahydrofolate + H2O <=> 10-Formyltetrahydrofolate + H+ (R01655, EC 3.5.4.9). Catalysed by methylenetetrahydrofolate dehydrogenase (NADP+) / methenyltetrahydrofolate cyclohydrolase: folD (J1N51_14370).
  5,10-Methenyltetrahydrofolate => 5,10-Methylenetetrahydrofolate. 5,10-Methylenetetrahydrofolate + NADP+ <=> 5,10-Methenyltetrahydrofolate + NADPH (R01220, EC 1.5.1.5). Catalysed by methylenetetrahydrofolate dehydrogenase (NADP+) / methenyltetrahydrofolate cyclohydrolase: folD.
  5,10-Methylenetetrahydrofolate => 5-Methyltetrahydrofolate. 5-Methyltetrahydrofolate + NAD+ <=> 5,10-Methylenetetrahydrofolate + NADH + H+ (R07168, EC 1.5.1.54). Catalysed by methylenetetrahydrofolate reductase (NADH): metF (J1N51_07455).
  3-Oxopropanoate => Acetyl-CoA. 3-Oxopropanoate + CoA + NAD+ <=> Acetyl-CoA + CO2 + NADH + H+ (R00705, EC 1.2.1.18, 1.2.1.27). Catalysed by malonate-semialdehyde dehydrogenase (acetylating) / methylmalonate-semialdehyde dehydrogenase: J1N51_02825.
  3-Oxopropanoate => Acetyl-CoA. 3-Oxopropanoate + CoA + NADP+ <=> Acetyl-CoA + CO2 + NADPH + H+ (R00706, EC 1.2.1.18). Catalysed by malonate-semialdehyde dehydrogenase (acetylating) / methylmalonate-semialdehyde dehydrogenase: J1N51_02825.
  (S)-Malate <=> Pyruvate + CO2. (S)-Malate + NADP+ <=> Pyruvate + CO2 + NADPH + H+ (R00216, EC 1.1.1.40). Catalysed by malate dehydrogenase (oxaloacetate-decarboxylating)(NADP+): J1N51_07465.
  D-Ribose 5-phosphate <=> 5-Phospho-alpha-D-ribose 1-diphosphate. ATP + D-Ribose 5-phosphate <=> AMP + 5-Phospho-alpha-D-ribose 1-diphosphate (R01049, EC 2.7.6.1). Catalysed by ribose-phosphate pyrophosphokinase: J1N51_02930.
  Pyruvate => Acetyl-CoA. Pyruvate + CoA + NAD+ <=> Acetyl-CoA + CO2 + NADH + H+ (R00209, EC 1.2.1.104). Catalysed by pyruvate dehydrogenase E1 component: aceE (J1N51_12290); dihydrolipoyl dehydrogenase: lpdA; pyruvate dehydrogenase E2 component (dihydrolipoyllysine-residue acetyltransferase): aceF (J1N51_12295).
  Crotonoyl-CoA => Butanoyl-CoA. Butanoyl-CoA + NAD+ <=> Crotonoyl-CoA + NADH + H+ (R01171, EC 1.3.1.44). Catalysed by enoyl-[acyl-carrier protein] reductase / trans-2-enoyl-CoA reductase (NAD+): J1N51_12205.
  2-Oxoglutarate => Succinyl-CoA. 2-Oxoglutarate + CoA + NAD+ <=> Succinyl-CoA + CO2 + NADH + H+ (R08549, EC 1.2.1.105). Catalysed by 2-oxoglutarate dehydrogenase E1 component: sucA; dihydrolipoyl dehydrogenase: lpdA; 2-oxoglutarate dehydrogenase E2 component (dihydrolipoamide succinyltransferase): odhB.
  alpha-D-Glucose 6-phosphate <=> beta-D-Fructose 6-phosphate (R02740, EC 5.3.1.9). Catalysed by glucose-6-phosphate isomerase: pgi.
  L-Serine => Ammonia + Pyruvate. L-Serine <=> Pyruvate + Ammonia (R00220, EC 4.3.1.17, 4.3.1.19). Catalysed by L-serine dehydratase: J1N51_00415; threonine dehydratase: ilvA (J1N51_06405).
  Formaldehyde => Formate. S-Formylglutathione + H2O <=> Formate + Glutathione (R00527, EC 3.1.2.12). Catalysed by S-formylglutathione hydrolase: fghA (J1N51_12750).
  Formaldehyde => Formate. S-(Hydroxymethyl)glutathione + NAD+ <=> S-Formylglutathione + NADH + H+ (R06983, EC 1.1.1.284). Catalysed by S-(hydroxymethyl)glutathione dehydrogenase / alcohol dehydrogenase: J1N51_12745.

Name of this pathway: Carbon metabolism - Psychrosphaera ytuae
KEGG pathway psym01200
Class: Pathway map

Modules complete in this genome:
  Serine biosynthesis, glycerate-3P => serine (M00020)
  Cysteine biosynthesis, serine => cysteine (M00021)
  Citrate cycle, first carbon oxidation, oxaloacetate => 2-oxoglutarate (M00010)
  Citrate cycle, second carbon oxidation, 2-oxoglutarate => oxaloacetate (M00011)
  Glyoxylate cycle (M00012)
  Glycolysis, core module involving three-carbon compounds (M00002)
  Pentose phosphate pathway (Pentose phosphate cycle) (M00004)
  PRPP biosynthesis, ribose-5P => PRPP (M00005)
  Pentose phosphate pathway, oxidative phase, glucose-6P => ribulose-5P (M00006)
  Pentose phosphate pathway, non-oxidative phase, fructose-6P => ribose-5P (M00007)
  Entner-Doudoroff pathway, glucose-6P => glyceraldehyde-3P + pyruvate (M00008)
  Citrate cycle (TCA cycle, Krebs cycle) (M00009)
  Glycine cleavage system (M00621)
  Phosphate acetyltransferase-acetate kinase pathway, acetyl-CoA => acetate (M00579)
  CAM (Crassulacean acid metabolism), dark (M00168)
  Pyruvate oxidation, pyruvate => acetyl-CoA (M00307)
  Methylcitrate cycle (M00982)
